One subsystem of model_saz_final (SophiaSantos/DesignOptimizationMicrobialCommunities), a genome-scale metabolic model of an organism or community that the file does not name: 15 reactions and 7 genes.

1. GTP + 3 H2O => Formate + 2,5-Diamino-6-(5-phospho-D-ribosylamino)pyrimidin-4(3H)-one + Diphosphate, EC 3.5.4.25
   GTP + 3 H2O => 2,5-Diamino-6-(5-phospho-D-ribosylamino)pyrimidin-4(3H)-one + Diphosphate + Formate  (cytoplasmic)
   Genes: ribBA [SULAZ_0712]

2. GTP + H2O => Formamidopyrimidine nucleoside triphosphate, EC 3.5.4.16
   GTP + H2O => Formamidopyrimidine nucleoside triphosphate  (cytoplasmic)
   Genes: folE [SULAZ_1221]

3. Formamidopyrimidine nucleoside triphosphate + H2O => 2,5-Diaminopyrimidine nucleoside triphosphate + Formate, EC 3.5.4.16
   Formamidopyrimidine nucleoside triphosphate + H2O => 2,5-Diaminopyrimidine nucleoside triphosphate + Formate  (cytoplasmic)
   Genes: folE [SULAZ_1221]

4. 2,5-Diaminopyrimidine nucleoside triphosphate <=> 2,5-Diamino-6-(5'-triphosphoryl-3',4'-trihydroxy-2'-oxopentyl)-amino-4-oxopyrimidine, EC 3.5.4.16
   2,5-Diaminopyrimidine nucleoside triphosphate <=> 2,5-Diamino-6-(5'-triphosphoryl-3',4'-trihydroxy-2'-oxopentyl)-amino-4-oxopyrimidine  (cytoplasmic)
   Genes: folE [SULAZ_1221]

5. 7,8-Dihydroneopterin 3'-triphosphate + H2O => 2,5-Diamino-6-(5'-triphosphoryl-3',4'-trihydroxy-2'-oxopentyl)-amino-4-oxopyrimidine, EC 3.5.4.16
   2,5-Diamino-6-(5'-triphosphoryl-3',4'-trihydroxy-2'-oxopentyl)-amino-4-oxopyrimidine => H2O + 7,8-Dihydroneopterin 3'-triphosphate  (cytoplasmic)
   Genes: folE [SULAZ_1221]

6. 7,8-Dihydroneopterin 3'-triphosphate + 3 H2O => 7,8-Dihydroneopterin + 3 Orthophosphate, EC 3.1.3.1
   3 H2O + 7,8-Dihydroneopterin 3'-triphosphate => 3 Orthophosphate + 7,8-Dihydroneopterin  (cytoplasmic)

7. 7,8-Dihydroneopterin <=> Glycolaldehyde + 6-(Hydroxymethyl)-7,8-dihydropterin, EC 4.1.2.25
   7,8-Dihydroneopterin <=> Glycolaldehyde + 6-(Hydroxymethyl)-7,8-dihydropterin  (cytoplasmic)
   Genes: folK [SULAZ_0410]

8. ATP + 6-(Hydroxymethyl)-7,8-dihydropterin => AMP + 6-Hydroxymethyl-7,8-dihydropterin diphosphate, EC 2.7.6.3
   ATP + 6-(Hydroxymethyl)-7,8-dihydropterin => AMP + 6-Hydroxymethyl-7,8-dihydropterin diphosphate  (cytoplasmic)
   Genes: folK [SULAZ_0410]

9. 6-Hydroxymethyl-7,8-dihydropterin diphosphate + 4-Aminobenzoate => Diphosphate + Dihydropteroate, EC 2.5.1.15
   4-Aminobenzoate + 6-Hydroxymethyl-7,8-dihydropterin diphosphate => Diphosphate + Dihydropteroate  (cytoplasmic)
   Genes: folP [SULAZ_1627]

10. ATP + Dihydropteroate + L-Glutamate => ADP + Orthophosphate + Dihydrofolate, EC 6.3.2.17, 6.3.2.12
   Dihydropteroate + ATP + L-Glutamate => ADP + Orthophosphate + Dihydrofolate  (cytoplasmic)
   Genes: SULAZ_1058

11. Dihydrofolate + NADPH + H+ => Tetrahydrofolate + NADP+, EC 1.5.1.3
   NADPH + Dihydrofolate + H+ => NADP+ + Tetrahydrofolate  (cytoplasmic)

12. Dihydrofolate + NADH + H+ => Tetrahydrofolate + NAD+, EC 1.5.1.3
   Dihydrofolate + NADH + H+ => Tetrahydrofolate + NAD+  (cytoplasmic)

13. 6-(Hydroxymethyl)-7,8-dihydropterin + 4-Aminobenzoate => Dihydropteroate + H2O, EC 2.5.1.15
   4-Aminobenzoate + 6-(Hydroxymethyl)-7,8-dihydropterin => Dihydropteroate + H2O  (cytoplasmic)
   Genes: folP [SULAZ_1627]

14. Chorismate + L-Glutamine <=> 4-Amino-4-deoxychorismate + L-Glutamate, EC 2.6.1.85
   L-Glutamine + Chorismate <=> 4-Amino-4-deoxychorismate + L-Glutamate  (cytoplasmic)
   Genes: SULAZ_0718

15. 4-Amino-4-deoxychorismate => 4-Aminobenzoate + Pyruvate, EC 4.1.3.38
   4-Amino-4-deoxychorismate => 4-Aminobenzoate + Pyruvate  (cytoplasmic)
   Genes: SULAZ_0571

Subsystem: Folate biosynthesis